One subsystem of filtered-Reactions.tbl (DriesClose/Validation-PaRMMoSaHN), a genome-scale metabolic model of an organism or community that the file does not name: 18 reactions and 11 genes.

1. (S)-malate:NAD+ oxidoreductase (decarboxylating), EC 1.1.1.38
   NAD + L-Malate -> CO2 + Pyruvate + NADH  (cytosol)
   Genes: KMAKEL_03275

2. ATP:pyruvate,water phosphotransferase, EC 2.7.9.2
   Pyruvate + H2O + ATP -> 3 H+ + Phosphate + AMP + Phosphoenolpyruvate  (cytosol)

3. ATP:oxaloacetate carboxy-lyase (transphosphorylating;phosphoenolpyruvate-forming), EC 4.1.1.49
   ATP + Oxaloacetate <-> CO2 + ADP + Phosphoenolpyruvate  (cytosol)
   Genes: KMAKEL_15920

4. 2-phospho-D-glycerate hydro-lyase (phosphoenolpyruvate-forming), EC 4.2.1.11
   2-Phospho-D-glycerate <-> H2O + Phosphoenolpyruvate  (cytosol)
   Genes: KMAKEL_01770 or KMAKEL_20325

5. (S)-Malate:NADP+ oxidoreductase(oxaloacetate-decarboxylating), EC 1.1.1.40
   NADP + L-Malate -> CO2 + Pyruvate + NADPH  (cytosol)
   Genes: KMAKEL_03275

6. oxaloacetate carboxy-lyase (pyruvate-forming), EC 1.1.1.38
   H+ + Oxaloacetate -> CO2 + Pyruvate  (cytosol)
   Genes: KMAKEL_21530 or KMAKEL_03275

7. D-Fructose-1,6-bisphosphate 1-phosphohydrolase, EC 3.1.3.11
   H2O + D-fructose-1,6-bisphosphate -> Phosphate + D-fructose-6-phosphate  (cytosol)
   Genes: KMAKEL_03050

8. D-fructose-1,6-bisphosphate D-glyceraldehyde-3-phosphate-lyase (glycerone-phosphate-forming), EC 4.1.2.13, 4.1.2.7
   D-fructose-1,6-bisphosphate <-> Glycerone-phosphate + Glyceraldehyde3-phosphate  (cytosol)
   Genes: KMAKEL_03410

9. D-glyceraldehyde-3-phosphate aldose-ketose-isomerase, EC 5.3.1.1
   Glyceraldehyde3-phosphate <-> Glycerone-phosphate  (cytosol)
   Genes: KMAKEL_15715

10. Sedoheptulose 1,7-bisphosphate D-glyceraldehyde-3-phosphate-lyase, EC 4.1.2.13, 4.1.2.7
   Sedoheptulose 1,7-bisphosphate <-> Glycerone-phosphate + D-Erythrose4-phosphate  (cytosol)
   Genes: KMAKEL_03410

11. D-Fructose 1-phosphate D-glyceraldehyde-3-phosphate-lyase, EC 4.1.2.13, 4.1.2.7
   D-fructose-1-phosphate <-> Glycerone-phosphate + D-Glyceraldehyde  (cytosol)
   Genes: KMAKEL_03410

12. beta-D-fructose-1,6-bisphosphate D-glyceraldehyde-3-phosphate-lyase (glycerone-phosphate-forming), EC 4.1.2.13, 4.1.2.7
   1,6-di-O-phosphonato-beta-D-fructofuranose <-> Glycerone-phosphate + Glyceraldehyde3-phosphate  (cytosol)
   Genes: KMAKEL_03410

13. D-Glyceraldehyde-3-phosphate:NAD+ oxidoreductase(phosphorylating), EC 1.2.1.12
   Phosphate + NAD + Glyceraldehyde3-phosphate <-> H+ + NADH + 1,3-Bisphospho-D-glycerate  (cytosol)
   Genes: KMAKEL_15705

14. ATP:3-phospho-D-glycerate 1-phosphotransferase, EC 2.7.2.3
   ATP + 3-Phosphoglycerate <-> ADP + 1,3-Bisphospho-D-glycerate  (cytosol)
   Genes: KMAKEL_15710

15. 2-Phospho-D-glycerate 2,3-phosphomutase, EC 5.4.2.12
   2-Phospho-D-glycerate <-> 3-Phosphoglycerate  (cytosol)
   Genes: KMAKEL_15750

16. 3-Phospho-D-erythronate hydro-lyase, EC 4.2.1.11
   3-Phospho-D-erythronate <-> H2O + Phosphoenol-4-deoxy-3-tetrulosonate  (cytosol)
   Genes: KMAKEL_01770 or KMAKEL_20325

17. beta-D-Fructose 1,6-bisphosphate 1-phosphohydrolase, EC 3.1.3.11
   H2O + 1,6-di-O-phosphonato-beta-D-fructofuranose -> Phosphate + 6-O-phosphonato-beta-D-fructofuranose  (cytosol)
   Genes: KMAKEL_03050

18. Fructose-bisphosphatase, EC 3.1.3.11
   H2O + 1,6-di-O-phosphonato-beta-D-fructofuranose -> Phosphate + D-fructose-6-phosphate  (cytosol)
   Genes: KMAKEL_03050

Subsystem: gluconeogenesis I